One subsystem of HOT1A3_Union_gapfill_model_SEED_model (wosnat/HOT1A3-model), a genome-scale metabolic model of an organism or community that the file does not name: 30 reactions and 36 genes.
The model file names no subsystems; reactions are grouped by the subsystem or pathway that their identifiers have in BiGG, VMH, KEGG or MetaCyc, so a group may be only a fragment of its pathway.

1. 4 hydroxy 3 polyprenylbenzoate carboxy lyase, EC 4.1.1.-
   CO2 + 2-Polyprenylphenol ⇌ H+ + 4-Hydroxy-3-polyprenylbenzoate  (cytosol_0)
   Genes: ACZ81_RS00880 or ACZ81_RS17430

2. rxn04673, EC 2.5.1.-
   1-4-Dihydroxy-2-naphthoate + Phytyl diphosphate → CO2 + PPi + 2 H+ + Demethylphylloquinone  (cytosol_0)
   Genes: ACZ81_RS04850

3. rxn04674, EC 2.1.1.163
   S-Adenosyl-L-methionine + Demethylphylloquinone → S-Adenosyl-homocysteine + H+ + Vitamin K1  (cytosol_0)
   Genes: ACZ81_RS17515 or ACZ81_RS06675

4. 3-demethylubiquinone-9 3-o-methyltransferase, EC 2.1.1.64
   S-Adenosyl-L-methionine + 2-Octaprenyl-3-methyl-5-hydroxy-6-methoxy-1,4-benzoquinone ⇌ S-Adenosyl-homocysteine + H+ + Ubiquinone-8  (cytosol_0)
   Genes: ACZ81_RS18250 or ACZ81_RS10695

5. rxn03391, EC 2.1.1.201
   S-Adenosyl-L-methionine + 2-Hexaprenyl-6-methoxy-1,4-benzoquinone ⇌ S-Adenosyl-homocysteine + H+ + 2-Hexaprenyl-3-methyl-6-methoxy-1,4-benzoquinone  (cytosol_0)
   Genes: ACZ81_RS17515

6. rxn07332, EC 2.1.1.-, 2.1.1.295
   S-Adenosyl-L-methionine + 2-Methyl-6-phytylquinol ⇌ S-Adenosyl-homocysteine + H+ + 2,3-Dimethyl-5-phytylquinol  (cytosol_0)
   Genes: ACZ81_RS13490 or ACZ81_RS08365

7. S adenosyl L methionine 2 nonaprenyl 3 methyl 5 hydroxy 6 methoxy 1 4 benzoquinone 3 O methyltransferase, EC 2.1.1.64
   S-Adenosyl-L-methionine + 3-Demethylubiquinone-9 ⇌ S-Adenosyl-homocysteine + Ubiquinone-9  (cytosol_0)
   Genes: ACZ81_RS10695 or ACZ81_RS18250

8. S adenosyl L methionine 3 all trans octaprenylbenzene 1 2 diol 2 O methyltransferase, EC 2.1.1.222
   S-Adenosyl-L-methionine + 2-Octaprenyl-6-hydroxyphenol ⇌ S-Adenosyl-homocysteine + H+ + 2-Octaprenyl-6-methoxyphenol  (cytosol_0)
   Genes: ACZ81_RS10695 or ACZ81_RS18250

9. rxn03396, EC 1.14.13.-
   NADPH + O2 + 2-Octaprenyl-6-methoxyphenol → H2O + NADP + H+ + 2-Octaprenyl-6-methoxy-1,4-benzoquinone  (cytosol_0)
   Genes: ACZ81_RS14545

10. rxn03397_c0, EC 2.1.1.201
   S-Adenosyl-L-methionine + 2-Octaprenyl-6-methoxy-1,4-benzoquinone → S-Adenosyl-homocysteine + H+ + 2-Octaprenyl-3-methyl-6-methoxy-1,4-benzoquinone  (cytosol_0)
   Genes: ACZ81_RS17515

11. 2 Octaprenyl 3 methyl 6 methoxy 1 4 benzoquinone NADPH2 oxygen oxidoreductase, EC 1.14.13.-
   NADPH + O2 + H+ + 2-Octaprenyl-3-methyl-6-methoxy-1,4-benzoquinone → H2O + NADP + 2-Octaprenyl-3-methyl-5-hydroxy-6-methoxy-1,4-benzoquinone  (cytosol_0)
   Genes: ACZ81_RS07170

12. rxn03392, EC 1.14.13.-
   NADPH + O2 + 2-Hexaprenyl-3-methyl-6-methoxy-1,4-benzoquinone → H2O + NADP + 2-Hexaprenyl-3-methyl-5-hydroxy-6-methoxy-1,4-benzoquinone  (cytosol_0)
   Genes: ACZ81_RS08865

13. 3 4 hydroxyphenyllactate hydro lyase 4 coumarate forming, EC 4.2.1.-
   HPL ⇌ H2O + 4-Coumarate  (cytosol_0)
   Genes: ACZ81_RS00075

14. L-Tyrosine:2-oxoglutarate aminotransferase, EC 2.6.1.1, 2.6.1.5, 2.6.1.57
   2-Oxoglutarate + L-Tyrosine ⇌ L-Glutamate + p-hydroxyphenylpyruvate  (cytosol_0)
   Genes: ACZ81_RS11380 or ACZ81_RS11420 or ACZ81_RS10510 or ACZ81_RS16165 or ACZ81_RS12715 or ACZ81_RS11065

15. 4 Hydroxyphenylpyruvate oxygen oxidoreductase hydroxylating decarboxylating, EC 1.13.11.27
   O2 + p-hydroxyphenylpyruvate → CO2 + Homogentisate  (cytosol_0)
   Genes: ACZ81_RS07490

16. phytyl diphosphate homogentisate phytyltransferase decarboxylating, EC 2.5.1.-, 2.5.1.115
   Homogentisate + Phytyl diphosphate → CO2 + PPi + 2-Methyl-6-phytylquinol  (cytosol_0)
   Genes: ACZ81_RS04850

17. chorismate pyruvate-lyase (4-hydroxybenzoate-forming), EC 4.1.3.40
   Chorismate → Pyruvate + 4-Hydroxybenzoate  (cytosol_0)
   Genes: ACZ81_RS00335

18. solanesyl-diphosphate:4-hydroxybenzoate nonaprenyltransferase, EC 2.5.1.39
   4-Hydroxybenzoate + Solanesyl diphosphate → PPi + H+ + Nonaprenyl-4-hydroxybenzoate  (cytosol_0)
   Genes: ACZ81_RS00340

19. rxn03894, EC 2.5.1.-, 2.5.1.39
   4-Hydroxybenzoate + all-trans-Hexaprenyl diphosphate → PPi + H+ + 3-Hexaprenyl-4-hydroxybenzoate  (cytosol_0)
   Genes: ACZ81_RS00340 or ACZ81_RS04850

20. all trans octaprenyl diphosphate 4 hydroxybenzoate 3 octaprenyltransferase, EC 2.5.1.-, 2.5.1.39
   4-Hydroxybenzoate + Farnesylfarnesylgeraniol → PPi + H+ + 3-Octaprenyl-4-hydroxybenzoate  (cytosol_0)
   Genes: ACZ81_RS00340 or ACZ81_RS04850

21. 3 octaprenyl 4 hydroxybenzoate carboxy lyase, EC 4.1.1.-
   H+ + 3-Octaprenyl-4-hydroxybenzoate → CO2 + 2-Octaprenylphenol  (cytosol_0)
   Genes: ACZ81_RS00880 or ACZ81_RS17430

22. rxn03394, EC 1.14.13.-
   NADPH + O2 + H+ + 2-Octaprenylphenol → H2O + NADP + 2-Octaprenyl-6-hydroxyphenol  (cytosol_0)
   Genes: ACZ81_RS14540

23. S adenosyl L methione demethylmenaquinone methyltransferase, EC 2.1.1.163
   S-Adenosyl-L-methionine + 2dmmq7 → S-Adenosyl-homocysteine + H+ + mql7  (cytosol_0)
   Genes: ACZ81_RS17515 or ACZ81_RS06675

24. R08783, EC 2.1.1.-
   S-Adenosyl-L-methionine + 2-Methyl-6-solanyl-1,4-benzoquinol → S-Adenosyl-homocysteine + 3 H+ + Plastoquinone A  (cytosol_0)
   Genes: ACZ81_RS08365 or ACZ81_RS13490

25. Chorismate hydroxymutase, EC 5.4.4.2, 5.4.99.6
   Chorismate → Isochorismate  (cytosol_0)
   Genes: unknown gene

26. 2 succinyl 5 enolpyruvyl 6 hydroxy 3 cyclohexene 1 carboxylate synthase, EC 2.2.1.9
   2-Oxoglutarate + H+ + Isochorismate → CO2 + 2-Succinyl-5-enolpyruvyl-6-hydroxy-3-cyclohexene-1-carboxylate  (cytosol_0)
   Genes: unknown gene

27. 2-succinyl-6-hydroxy-2,4-cyclohexadiene-1-carboxylate synthase, EC 4.2.99.20
   2-Succinyl-5-enolpyruvyl-6-hydroxy-3-cyclohexene-1-carboxylate → Pyruvate + SHCHC  (cytosol_0)
   Genes: ACZ81_RS14850 or ACZ81_RS18750 or ACZ81_RS08665 or ACZ81_RS12600 or ACZ81_RS01215

28. 1R 6R 6 hydroxy 2 succinylcyclohexa 2 4 diene 1 carboxylate hydrolyase 2 succinylbenzoate forming, EC 4.2.1.113
   SHCHC → H2O + Succinylbenzoate  (cytosol_0)
   Genes: ACZ81_RS15300

29. O-Succinylbenzoate:CoA ligase (AMP-forming), EC 6.2.1.26
   ATP + CoA + Succinylbenzoate → PPi + AMP + H+ + Succinylbenzoyl-CoA  (cytosol_0)
   Genes: ACZ81_RS03410 or ACZ81_RS11530 or ACZ81_RS12340 or ACZ81_RS03600 or ACZ81_RS16200 or ACZ81_RS12595

30. 4 2 carboxyphenyl 4 oxobutanoyl CoA dehydratase cyclizing, EC 4.1.3.36
   H+ + Succinylbenzoyl-CoA → H2O + 1,4-Dihydroxy-2-naphthoyl-CoA  (cytosol_0)
   Genes: ACZ81_RS08250

Subsystem: Ubiquinone and other terpenoid-quinone biosynthesis